# Cardiolipin Biosynthesis CL(11:0/12:0/i-19:0/i-24:0) (SMP0665484)

Organism: Rattus norvegicus
Category: Metabolite Pathway / Metabolic
Propagated by homology from SMP0224972

## Description
Cardiolipin (CL) is an important component of the inner mitochondrial membrane where it constitutes about 20% of the total lipid composition. It is essential for the optimal function of numerous enzymes that are involved in mitochondrial energy metabolism (Wikipedia). Cardiolipin biosynthesis occurs mainly in the mitochondria, but there also exists an alternative synthesis route for CDP-diacylglycerol that takes place in the endoplasmic reticulum. This second route may supplement this pathway. All membrane-localized enzymes are coloured dark green in the image. First, dihydroxyacetone phosphate (or glycerone phosphate) from glycolysis is used by the cytosolic enzyme glycerol-3-phosphate dehydrogenase [NAD(+)] to synthesize sn-glycerol 3-phosphate. Second, the mitochondrial outer membrane enzyme glycerol-3-phosphate acyltransferase esterifies an acyl-group to the sn-1 position of sn-glycerol 3-phosphate to form 1-acyl-sn-glycerol 3-phosphate (lysophosphatidic acid or LPA). Third, the enzyme 1-acyl-sn-glycerol-3-phosphate acyltransferase converts LPA into phosphatidic acid (PA or 1,2-diacyl-sn-glycerol 3-phosphate) by esterifying an acyl-group to the sn-2 position of the glycerol backbone. PA is then transferred to the inner mitochondrial membrane to continue cardiolipin synthesis. Fourth, magnesium-dependent phosphatidate cytidylyltransferase catalyzes the conversion of PA into CDP-diacylglycerol. Fifth, CDP-diacylglycerol--glycerol-3-phosphate 3-phosphatidyltransferase synthesizes phosphatidylglycerophosphate (PGP). Sixth, phosphatidylglycerophosphatase and protein-tyrosine phosphatase dephosphorylates PGP to form phosphatidylglycerol (PG). Last, cardiolipin synthase catalyzes the synthesis of cardiolipin by transferring a phosphatidyl group from a second CDP-diacylglycerol to PG. It requires a divalent metal cation cofactor.

## References
PMID 15057822, PMID 22673903, PMID 15489334, PMID 15632090